# Galactose metabolism - Lacticaseibacillus paracasei subsp. paracasei 8700:2
KEGG pathway lpi00052
Organism: Lacticaseibacillus paracasei subsp. paracasei 8700:2 (Prokaryotes > Bacteria > Bacilli > Lacticaseibacillus)
Derived from the reference map by orthology, which does not show that the pathway is active here.
Class: Metabolism > Carbohydrate metabolism

## Galactose degradation, Leloir pathway, galactose => alpha-D-glucose-1P (module M00632, complete in this genome)
Step 1: D-Galactose <=> alpha-D-Galactose (R10619, EC 5.1.3.3). Catalysed by aldose 1-epimerase: LBPG_02734.
Step 2: alpha-D-Galactose => alpha-D-Galactose 1-phosphate. ATP + alpha-D-Galactose <=> ADP + alpha-D-Galactose 1-phosphate (R01092, EC 2.7.1.6). Catalysed by galactokinase: LBPG_02730.
Step 3: alpha-D-Galactose 1-phosphate + UDP-glucose <=> UDP-alpha-D-galactose + D-Glucose 1-phosphate. UDP-glucose + alpha-D-Galactose 1-phosphate <=> D-Glucose 1-phosphate + UDP-alpha-D-galactose (R00955, EC 2.7.7.12). Catalysed by UDPglucose--hexose-1-phosphate uridylyltransferase: LBPG_02732.
Step 4: UDP-alpha-D-galactose <=> UDP-glucose. UDP-glucose <=> UDP-alpha-D-galactose (R00291, EC 5.1.3.2). Catalysed by UDP-glucose 4-epimerase: LBPG_02731, LBPG_01935.

## Further reactions
D-Galactonate => 2-Dehydro-3-deoxy-D-galactonate. D-Galactonate <=> 2-Dehydro-3-deoxy-D-galactonate + H2O (R03033, EC 4.2.1.6). Catalysed by galactonate dehydratase: LBPG_01226.
Galactitol => D-Tagatose. Galactitol + NAD+ <=> D-Tagatose + NADH + H+ (R02928, EC 1.1.1.16). Catalysed by galactitol 2-dehydrogenase / sorbitol dehydrogenase: LBPG_01355.
D-Tagatose 6-phosphate <=> D-Tagatose 1,6-bisphosphate. D-Tagatose 6-phosphate + ATP <=> D-Tagatose 1,6-bisphosphate + ADP (R03236, EC 2.7.1.11, 2.7.1.144). Catalysed by 6-phosphofructokinase 1: LBPG_00472; tagatose 6-phosphate kinase: LBPG_02742, LBPG_02464.
D-Tagatose 1,6-bisphosphate <=> Glycerone phosphate + D-Glyceraldehyde 3-phosphate (R01069, EC 4.1.2.40). Catalysed by tagatose 1,6-diphosphate aldolase: LBPG_01160, LBPG_02743.
D-Tagatose 6-phosphate <=> D-Tagatose 1,6-bisphosphate. CTP + D-Tagatose 6-phosphate <=> CDP + D-Tagatose 1,6-bisphosphate (R03237, EC 2.7.1.11). Catalysed by 6-phosphofructokinase 1: LBPG_00472.
D-Tagatose 6-phosphate <=> D-Tagatose 1,6-bisphosphate. UTP + D-Tagatose 6-phosphate <=> UDP + D-Tagatose 1,6-bisphosphate (R03238, EC 2.7.1.11). Catalysed by 6-phosphofructokinase 1: LBPG_00472.
D-Tagatose 6-phosphate <=> D-Tagatose 1,6-bisphosphate. ITP + D-Tagatose 6-phosphate <=> IDP + D-Tagatose 1,6-bisphosphate (R03239, EC 2.7.1.11). Catalysed by 6-phosphofructokinase 1: LBPG_00472.
Galactitol => Galactitol 1-phosphate. Galactitol + Protein N(pi)-phospho-L-histidine <=> Galactitol 1-phosphate + Protein histidine (R05570, EC 2.7.1.200). Catalysed by galactitol PTS system EIIA component: LBPG_01159, LBPG_01229, LBPG_01244, LBPG_01293, LBPG_02467; galactitol PTS system EIIB component: LBPG_01228, LBPG_01291, LBPG_02468; galactitol PTS system EIIC component: LBPG_01227, LBPG_02466, LBPG_01242, LBPG_01292.
Lactose => alpha-D-Glucose + D-Galactose. Lactose + H2O <=> alpha-D-Glucose + D-Galactose (R01678, EC 3.2.1.23). Catalysed by evolved beta-galactosidase subunit alpha: LBPG_02548.
alpha-D-Glucose <=> alpha-D-Glucose 6-phosphate. ATP + alpha-D-Glucose <=> ADP + alpha-D-Glucose 6-phosphate (R01786, EC 2.7.1.2). Catalysed by glucokinase: LBPG_00934.
Lactose => Lactose 6'-phosphate. Protein N(pi)-phospho-L-histidine + Lactose <=> Protein histidine + Lactose 6'-phosphate (R04393, EC 2.7.1.207). Catalysed by lactose PTS system EIIA component: LBPG_04229; lactose PTS system EIICB component: LBPG_04227.
Lactose 6'-phosphate => D-Galactose 6-phosphate. Lactose 6'-phosphate + H2O <=> beta-D-Glucose + D-Galactose 6-phosphate (R03256, EC 3.2.1.85). Catalysed by 6-phospho-beta-galactosidase: LBPG_04228.
D-Galactose 6-phosphate <=> D-Tagatose 6-phosphate (R03240, EC 5.3.1.26). Catalysed by galactose-6-phosphate isomerase: LBPG_02744, LBPG_02745.
Galactan => D-Galactose. Galactan + H2O <=> D-Galactose + Galactan (R01105, EC 3.2.1.23). Catalysed by beta-galactosidase: LBPG_02459.
alpha-D-Galactosyl-(1->3)-1D-myo-inositol <=> D-Galactose + myo-Inositol. alpha-D-Galactosyl-(1->3)-1D-myo-inositol + H2O <=> myo-Inositol + D-Galactose (R01194, EC 3.2.1.22). Catalysed by alpha-galactosidase: LBPG_00778, LBPG_02001.
Raffinose => Sucrose. Raffinose + H2O <=> D-Galactose + Sucrose (R01103, EC 3.2.1.22). Catalysed by alpha-galactosidase: LBPG_00778, LBPG_02001.
Sucrose => D-Glucose + D-Fructose. Sucrose + H2O <=> D-Fructose + D-Glucose (R00801, EC 3.2.1.10, 3.2.1.20, 3.2.1.26). Catalysed by oligo-1,6-glucosidase: LBPG_02594, LBPG_01248; alpha-glucosidase: LBPG_00153, LBPG_02022; beta-fructofuranosidase: LBPG_02024.
Raffinose => Melibiose. Raffinose + H2O <=> Melibiose + D-Fructose (R02410, EC 3.2.1.26). Catalysed by beta-fructofuranosidase: LBPG_02024.
Melibiose => D-Galactose + D-Glucose. Melibiose + H2O <=> D-Galactose + D-Glucose (R01101, EC 3.2.1.22). Catalysed by alpha-galactosidase: LBPG_00778, LBPG_02001.
Stachyose => D-Galactose + Raffinose. Stachyose + H2O <=> Raffinose + D-Galactose (R03634, EC 3.2.1.22). Catalysed by alpha-galactosidase: LBPG_00778, LBPG_02001.
Stachyose => D-Gal alpha 1->6D-Gal alpha 1->6D-Glucose. Stachyose + H2O <=> D-Gal alpha 1->6D-Gal alpha 1->6D-Glucose + D-Fructose (R03635, EC 3.2.1.26). Catalysed by beta-fructofuranosidase: LBPG_02024.
D-Gal alpha 1->6D-Gal alpha 1->6D-Glucose => Melibiose + D-Galactose. D-Gal alpha 1->6D-Gal alpha 1->6D-Glucose + H2O <=> D-Galactose + Melibiose (R05549, EC 3.2.1.22). Catalysed by alpha-galactosidase: LBPG_00778, LBPG_02001.
D-Glucose 1-phosphate <=> UDP-glucose. UTP + D-Glucose 1-phosphate <=> Diphosphate + UDP-glucose (R00289, EC 2.7.7.9). Catalysed by UTP--glucose-1-phosphate uridylyltransferase: LBPG_00717.
D-Glucose 1-phosphate <=> alpha-D-Glucose 6-phosphate (R00959, EC 5.4.2.2). Catalysed by phosphoglucomutase: LBPG_00120.
3-beta-D-Galactosyl-sn-glycerol <=> Glycerol + D-Galactose. 3-beta-D-Galactosyl-sn-glycerol + H2O <=> D-Galactose + Glycerol (R01104, EC 3.2.1.22). Catalysed by alpha-galactosidase: LBPG_00778, LBPG_02001.
Epimelibiose <=> D-Mannose + D-Galactose. Epimelibiose + H2O <=> D-Mannose + D-Galactose (R01329, EC 3.2.1.22). Catalysed by alpha-galactosidase: LBPG_00778, LBPG_02001.
Melibiitol <=> D-Sorbitol + D-Galactose. Melibiitol + H2O <=> D-Sorbitol + D-Galactose (R02926, EC 3.2.1.22). Catalysed by alpha-galactosidase: LBPG_00778, LBPG_02001.
N-Acetyl-D-galactosamine => N-Acetyl-D-galactosamine 6-phosphate. N-Acetyl-D-galactosamine + Protein N(pi)-phospho-L-histidine <=> N-Acetyl-D-galactosamine 6-phosphate + Protein histidine (R08366, EC 2.7.1.-). Catalysed by N-acetylgalactosamine PTS system EIIA component: LBPG_02554, LBPG_01254; N-acetylgalactosamine PTS system EIIB component: LBPG_01257; N-acetylgalactosamine PTS system EIIC component: LBPG_01256; N-acetylgalactosamine PTS system EIID component: LBPG_01255.
D-Galactosamine 6-phosphate => D-Tagatose 6-phosphate. D-Galactosamine 6-phosphate + H2O <=> D-Tagatose 6-phosphate + Ammonia (R08365, EC 3.5.99.-). Catalysed by D-galactosamine 6-phosphate deaminase/isomerase: LBPG_02457.
D-Galactosamine => D-Galactosamine 6-phosphate. D-Galactosamine + Protein N(pi)-phospho-L-histidine <=> D-Galactosamine 6-phosphate + Protein histidine (R08367, EC 2.7.1.-). Catalysed by N-acetylgalactosamine PTS system EIIA component: LBPG_02554, LBPG_01254.

## Modules complete in this genome
Galactose degradation, Leloir pathway, galactose => alpha-D-glucose-1P (M00632)
UDP-Gal biosynthesis, Gal => UDP-Gal (M00554)
